Generic genome-scale metabolic model of Homo sapiens (QuantitativeBiology/ai-hackathon-humangem): Propanoate metabolism
Organism: Homo sapiens
25 reactions and 31 genes.

1. 3-Hydroxypropionate Dehydrogenase, EC 1.1.1.59
   hydracrylate + NAD+ ⇌ 3-oxopropanoate + H+ + NADH  (cytosol)
   Evidence: PMID 4507604

2. Propanoate:CoA ligase (AMP-forming), EC 6.2.1.17, 6.2.1.1, 3.1.2.2
   ATP + CoA + propanoate → AMP + PPi + propanoyl-CoA  (cytosol)
   Genes: ACSS3 or ACSS2 or ACSS1
   Evidence: PMID 11013297, 11013297, 10843999, 11150295, 1924964, 2009071, 7341659

3. Propionyladenylate:CoA propionyltransferase, EC 6.2.1.17, 6.2.1.1
   AMP + H+ + propanoyl-CoA ⇌ CoA + propinol adenylate  (cytosol)
   Genes: ACSS3 or ACSS2 or ACSS1
   Evidence: PMID 10843999, 1924964, 2009071, 2884217, 7341659

4. OAA to 2-methylcitrate conversion
   H2O + OAA + propanoyl-CoA → 2-methylcitrate + CoA + H+  (cytosol)

5. Propanoate:CoA ligase (AMP-forming), EC 6.2.1.17
   ATP + CoA + propanoate → AMP + PPi + propanoyl-CoA  (mitochondria)
   Genes: ACSS3 or ACSS2 or ACSS1
   Evidence: PMID 10843999, 11150295, 1924964, 2009071, 7341659

6. medium-chain acyl-CoA dehydrogenase (propanoyl-CoA), EC 1.3.8.7, 1.3.8.8, 1.3.8.9
   FAD + propanoyl-CoA → acrylyl-CoA + FADH2  (mitochondria)
   Genes: ACADS or ACADSB
   Evidence: PMID 10502673, 3597357, 4062874

7. Formation of 2-Methyl-3-Oxo-Valeryl Coa, EC 2.3.1.9
   2 propanoyl-CoA ⇌ CoA + 2-methyl-3-oxo-valeryl-CoA  (mitochondria)
   Genes: ACAT1

8. Formation of 2-Methyl-3-Oxo-Valerate
   H2O + 2-methyl-3-oxo-valeryl-CoA → CoA + H+ + 2-Methyl-3-Oxo-Valerate  (mitochondria)

9. malonyl-CoA carboxy-lyase (acetyl-CoA-forming), EC 4.1.1.9
   H+ + malonyl-CoA → acetyl-CoA + CO2  (cytosol)
   Genes: MLYCD
   Evidence: PMID 101148, 10455107, 15003260, 4180063, 4731972, 5578610, 9869665

10. malonyl-CoA carboxy-lyase (acetyl-CoA-forming), EC 4.1.1.9
   H+ + malonyl-CoA → acetyl-CoA + CO2  (mitochondria)
   Genes: MLYCD
   Evidence: PMID 101148, 10455107, 15003260, 4180063, 4731972, 5578610, 9869665

11. malonyl-CoA carboxy-lyase (acetyl-CoA-forming), EC 4.1.1.9
   H+ + malonyl-CoA → acetyl-CoA + CO2  (peroxisome)
   Genes: MLYCD
   Evidence: PMID 101148, 10455107, 15003260, 4180063, 4731972, 5578610, 9869665

12. ATP:propanoate adenylyltransferase, EC 6.2.1.1, 6.2.1.17
   ATP + H+ + propanoate → PPi + propinol adenylate  (cytosol)
   Genes: ACSS3 or ACSS2 or ACSS1
   Evidence: PMID 10843999, 1924964, 2009071, 2884217, 7341659

13. ATP:propanoate adenylyltransferase, EC 6.2.1.1, 6.2.1.17
   ATP + H+ + propanoate → PPi + propinol adenylate  (mitochondria)
   Genes: ACSS3 or ACSS2 or ACSS1
   Evidence: PMID 10843999, 1924964, 2009071, 2884217, 7341659

14. Acetoacetate carboxy-lyase (acetone-forming)
   acetoacetate + H+ → acetone + CO2  (mitochondria)
   Evidence: PMID 4076528, 4624981, 963888, 12726989
   Note: Acetoacetate decarboxylates non-enzymatically; no mammalian acetoacetate decarboxylase gene is known (PMID:12726989). A weak activity attributed to serum albumin was reported (PMID:4624981, PMID:963888).

15. 3-hydroxyisobutyryl-CoA hydrolase (3-hydroxypropionyl-CoA), EC 3.1.2.4
   3-hydroxypropionyl-CoA + H2O → CoA + H+ + hydracrylate  (mitochondria)
   Genes: HIBCH
   Evidence: PMID 10989434, 8188708, 8824301

16. 3-hydroxypropanoate:NAD+ oxidoreductase, EC 1.1.1.59
   hydracrylate + NAD+ → 3-oxopropanoate + H+ + NADH  (mitochondria)
   Evidence: PMID 13672942

17. 3-Oxopropanoate:NAD+ oxidoreductase (decarboxylating, CoA-acetylating), EC 1.2.1.18, 1.2.1.27
   3-oxopropanoate + CoA + NAD+ → acetyl-CoA + CO2 + NADH  (mitochondria)
   Genes: ALDH6A1
   Evidence: PMID 10989432, 1527093, 2768248, 4285894

18. 3-oxopropionyl-CoA:NAD+ oxidoreductase
   2 H+ + malonyl-CoA + NADPH ⇌ H2O + NADP+ + 3-oxopropionyl-CoA  (mitochondria)

19. 3-hydroxypropionyl-CoA:NADP+ oxidoreductase, EC 1.1.1.-
   3-hydroxypropionyl-CoA + NADP+ ⇌ H+ + NADPH + 3-oxopropionyl-CoA  (mitochondria)
   Genes: DHRS2 or HTATIP2 or MDH1B or RDH12 or CBR4 or CTBP1 or BDH2 or HSD11B1L or SDR9C7 or SDR42E2 or SDR42E1 or WWOX or ADH5 or AKR1B10 or HSD17B11 or AKR1C4 or HSD17B8 or AKR1B15 or RDH14

20. acetate-CoA ligase (adp-forming), EC 6.2.1.13
   ATP + CoA + propanoate → ADP + Pi + propanoyl-CoA  (cytosol)
   Genes: ACSS2
   Evidence: PMID 10843999

21. 2-Methylisocitrate Dehydratase, EC 4.2.1.99
   H2O + (Z)-But-2-Ene-1,2,3-Tricarboxylate ⇌ (2S,3R)-3-Hydroxybutane-1,2,3-Tricarboxylate  (cytosol)
   Evidence: PMID 7675781, 856801

22. Formation of 2-Methyl-3-Hydroxy-Valerate
   H+ + NADH + 2-Methyl-3-Oxo-Valerate ⇌ NAD+ + 2-Methyl-3-Hydroxy-Valerate  (cytosol)

23. branched chain keto acid dehydrogenase E1 (2-oxobutyrate), EC 1.2.4.4
   2-oxobutyrate + H+ + thiamin-PP → CO2 + 2-(1-hydroxypropyl)thiamine diphosphate  (mitochondria)
   Genes: BCKDHA and BCKDHB
   Evidence: PMID 2649080, 283398, 3718468, 9381974

24. lipoamide to thiamin-PP conversion, EC 1.2.4.4
   lipoamide + 2-(1-hydroxypropyl)thiamine diphosphate → thiamin-PP + S-propanoyldihydrolipoamide  (mitochondria)
   Genes: BCKDHA and BCKDHB and DBT
   Evidence: PMID 29752936

25. propanoyl-CoA:enzyme N6-(dihydrolipoyl)lysine S-propanoyltransferase, EC 1.2.4.4
   CoA + S-propanoyldihydrolipoamide → dihydrolipoamide + propanoyl-CoA  (mitochondria)
   Genes: DBT
   Evidence: PMID 3718468